A KEGG organism pathway
Organism: Streptococcus nasisuis ZY1909104
The steps and any description are KEGG's general ones. This genome's genes are matched to them by orthology.
Only part of this genome's gene assignments is listed here.

Reaction sequence 1 (genes listed for only part of it):
(1) D-Fructose 6-phosphate => D-Glucosamine 6-phosphate. Reaction R00768.
(2) D-Glucosamine 6-phosphate => alpha-D-Glucosamine 1-phosphate. Reaction R02060.
(3) alpha-D-Glucosamine 1-phosphate => N-Acetyl-alpha-D-glucosamine 1-phosphate. Acetyl-CoA + alpha-D-Glucosamine 1-phosphate <=> CoA + N-Acetyl-alpha-D-glucosamine 1-phosphate (R05332, EC 2.3.1.157). Catalysed by bifunctional UDP-N-acetylglucosamine pyrophosphorylase / glucosamine-1-phosphate N-acetyltransferase: glmU (AB1F57_04080).
(4) N-Acetyl-alpha-D-glucosamine 1-phosphate => UDP-N-acetyl-alpha-D-glucosamine. UTP + N-Acetyl-alpha-D-glucosamine 1-phosphate <=> Diphosphate + UDP-N-acetyl-alpha-D-glucosamine (R00416, EC 2.7.7.23). Catalysed by bifunctional UDP-N-acetylglucosamine pyrophosphorylase / glucosamine-1-phosphate N-acetyltransferase: glmU.

Further reactions:
* UDP-glucose <=> UDP-alpha-D-galactose (R00291, EC 5.1.3.2). Catalysed by UDP-glucose 4-epimerase: galE (AB1F57_05670).

This pathway is Biosynthesis of nucleotide sugars - Streptococcus nasisuis ZY1909104.
KEGG pathway snas01250
Class: Pathway map

Modules complete in this genome:
* UDP-GlcNAc biosynthesis, prokaryotes, Fru-6P => UDP-GlcNAc (M00909)
* UDP-MurNAc biosynthesis, Fru-6P => UDP-MurNAc (M00995)
